PHAs Metabolism in an organism or community that the file does not name
Subsystem of SRR9206088.asm1 (Gibbons-Lab/2021_microbiome_course_data), a genome-scale metabolic model of an organism or community that the file does not name. It holds 71 reactions and 3 genes.
The model file names no subsystems; reactions are grouped by the subsystem or pathway that their identifiers have in BiGG, VMH, KEGG or MetaCyc, so a group may be only a fragment of its pathway.

- (R)-3-Hydroxyoctanoyl-[acyl-carrier protein] + Coenzyme A ⇌ Acyl carrier protein + (R)-Hydroxyoctanoyl-CoA in the cytosol. 3 Hydroxyacyl ACPCoA Transacylase, no gene assigned.
- (R)-Hydroxyoctanoyl-CoA + H2O → 3 hydroxyoctanoic acid + Coenzyme A + H+ in the cytosol. R hydroxy acyl CoA thioesterase  C80, no gene assigned.
- 3 hydroxyoctanoic acid + ATP + Coenzyme A → (R)-Hydroxyoctanoyl-CoA + AMP + Diphosphate in the cytosol. R 3 Hydroxyacid Acyl CoA Synthetase  C80, encoded by k141_21_74 or k141_62_73.
- 3-Oxooctanoyl-CoA + H+ + Nicotinamide adenine dinucleotide phosphate - reduced ⇌ (R)-Hydroxyoctanoyl-CoA + Nicotinamide adenine dinucleotide phosphate in the cytosol. 3R  3 Hydroxyacyl CoANADP oxidoreductase (EC 1.1.1.36), encoded by k141_55_172.
- ATP + (R)-3-Hydroxybutanoate + Coenzyme A → (R)-3-Hydroxybutyryl-CoA + AMP + Diphosphate in the cytosol. R 3 Hydroxyacid Acyl CoA Synthetase  C40, encoded by k141_21_74 or k141_62_73.
- 3-Oxodecanoyl-CoA + H+ + Nicotinamide adenine dinucleotide phosphate - reduced ⇌ (R)-Hydroxydecanoyl-CoA + Nicotinamide adenine dinucleotide phosphate in the cytosol. 3R  3 Hydroxyacyl CoANADP oxidoreductase (EC 1.1.1.36), encoded by k141_55_172.
- (R)-Hydroxydecanoyl-CoA + H2O → 3 hydroxydecanoic acid + Coenzyme A + H+ in the cytosol. R hydroxy acyl CoA thioesterase  C100, no gene assigned.
- 3 hydroxydecanoic acid + ATP + Coenzyme A → (R)-Hydroxydecanoyl-CoA + AMP + Diphosphate in the cytosol. R 3 Hydroxyacid Acyl CoA Synthetase  C100, encoded by k141_21_74 or k141_62_73.
- 3-Oxododecanoyl-CoA + H+ + Nicotinamide adenine dinucleotide phosphate - reduced ⇌ (R)-3-Hydroxydodecanoyl-CoA + Nicotinamide adenine dinucleotide phosphate in the cytosol. R  Hydroxyacyl CoANADP oxidoreductase, encoded by k141_55_172.
- (R)-3-Hydroxydodecanoyl-CoA + H2O → 3 Hydroxydodecanoic acid + Coenzyme A + H+ in the cytosol. R hydroxy acyl CoA thioesterase  C120, no gene assigned.
- 3 Hydroxydodecanoic acid + ATP + Coenzyme A → (R)-3-Hydroxydodecanoyl-CoA + AMP + Diphosphate in the cytosol. R 3 Hydroxyacid Acyl CoA Synthetase  C120, encoded by k141_21_74 or k141_62_73.
- 3 oxo 5Z dodedecenyl CoA + H+ + Nicotinamide adenine dinucleotide phosphate - reduced ⇌ (R)-Hydroxydodecanoyl-5-en-CoA + Nicotinamide adenine dinucleotide phosphate in the cytosol. R  Hydroxyacyl CoANADP oxidoreductase, encoded by k141_55_172.
- (R)-Hydroxydodecanoyl-5-en-CoA + H2O → 3 Hydroxydodecanoic 5 en acid + Coenzyme A + H+ in the cytosol. R hydroxy acyl CoA thioesterase  C121, no gene assigned.
- 3 Hydroxydodecanoic 5 en acid + ATP + Coenzyme A → (R)-Hydroxydodecanoyl-5-en-CoA + AMP + Diphosphate in the cytosol. R 3 Hydroxyacid Acyl CoA Synthetase  C121, encoded by k141_21_74 or k141_62_73.
- 3 oxo 6Z dodedecenyl CoA + H+ + Nicotinamide adenine dinucleotide phosphate - reduced ⇌ 3 hydroxy 6Z dodedecenyl CoA + Nicotinamide adenine dinucleotide phosphate in the cytosol. R  Hydroxyacyl CoANADP oxidoreductase, encoded by k141_55_172.
- 3 hydroxy 6Z dodedecenyl CoA + H2O → 3 Hydroxydodecanoic 6 en acid + Coenzyme A + H+ in the cytosol. R hydroxy acyl CoA thioesterase  C121d6, no gene assigned.
- 3 Hydroxydodecanoic 6 en acid + ATP + Coenzyme A → 3 hydroxy 6Z dodedecenyl CoA + AMP + Diphosphate in the cytosol. R 3 Hydroxyacid Acyl CoA Synthetase  C121d6, encoded by k141_21_74 or k141_62_73.
- 3-Oxotetradecanoyl-CoA + H+ + Nicotinamide adenine dinucleotide phosphate - reduced ⇌ (R)-3-hydroxytetradecanoyl-coa + Nicotinamide adenine dinucleotide phosphate in the cytosol. 3R  3 Hydroxyacyl CoANADP oxidoreductase (EC 1.1.1.36), encoded by k141_55_172.
- (R)-3-hydroxytetradecanoyl-coa + H2O → 3 Hydroxytetradecanoic acid + Coenzyme A + H+ in the cytosol. R hydroxy acyl CoA thioesterase  C140, no gene assigned.
- 3 Hydroxytetradecanoic acid + ATP + Coenzyme A → (R)-3-hydroxytetradecanoyl-coa + AMP + Diphosphate in the cytosol. R 3 Hydroxyacid Acyl CoA Synthetase  C140, encoded by k141_21_74 or k141_62_73.
- 3 oxo 5Z tetradecenyl CoA + H+ + Nicotinamide adenine dinucleotide phosphate - reduced ⇌ 3 hydroxy 5Z tetradecenyl CoA + Nicotinamide adenine dinucleotide phosphate in the cytosol. R  Hydroxyacyl CoANADP oxidoreductase, encoded by k141_55_172.
- 3 hydroxy 5Z tetradecenyl CoA + H2O → 3 hydroxy 5Z tetradecenic acid + Coenzyme A + H+ in the cytosol. R hydroxy acyl CoA thioesterase  C141, no gene assigned.
- 3 hydroxy 5Z tetradecenic acid + ATP + Coenzyme A → 3 hydroxy 5Z tetradecenyl CoA + AMP + Diphosphate in the cytosol. R 3 Hydroxyacid Acyl CoA Synthetase  C141, encoded by k141_21_74 or k141_62_73.
- 3 oxo 7Z tetradecenyl CoA + H+ + Nicotinamide adenine dinucleotide phosphate - reduced ⇌ (R)-3-hydroxy-cis-myristol-7-eoyl-CoA + Nicotinamide adenine dinucleotide phosphate in the cytosol. R  Hydroxyacyl CoANADP oxidoreductase, encoded by k141_55_172.
- (R)-3-hydroxy-cis-myristol-7-eoyl-CoA + H2O → 3 hydroxy cis myristol 7 en + Coenzyme A + H+ in the cytosol. R hydroxy acyl CoA thioesterase  C141, no gene assigned.
- 3 hydroxy cis myristol 7 en + ATP + Coenzyme A → (R)-3-hydroxy-cis-myristol-7-eoyl-CoA + AMP + Diphosphate in the cytosol. R 3 Hydroxyacid Acyl CoA Synthetase  C141, encoded by k141_21_74 or k141_62_73.
- 3 oxo 5Z 8Z tetradec dienyl CoA + H+ + Nicotinamide adenine dinucleotide phosphate - reduced ⇌ 3 hydroxy 5Z 8Z tetradecedienyl CoA + Nicotinamide adenine dinucleotide phosphate in the cytosol. R  Hydroxyacyl CoANADP oxidoreductase, encoded by k141_55_172.
- 3 hydroxy 5Z 8Z tetradecedienyl CoA + H2O → 3 hydroxy 5Z 8Z tetradecedienic acid + Coenzyme A + H+ in the cytosol. R hydroxy acyl CoA thioesterase  C142, no gene assigned.
- 3 hydroxy 5Z 8Z tetradecedienic acid + ATP + Coenzyme A → 3 hydroxy 5Z 8Z tetradecedienyl CoA + AMP + Diphosphate in the cytosol. R 3 Hydroxyacid Acyl CoA Synthetase  C142, encoded by k141_21_74 or k141_62_73.
- 3-Oxohexanoyl-CoA + H+ + Nicotinamide adenine dinucleotide phosphate - reduced ⇌ (R)-Hydroxyhexanoyl-CoA + Nicotinamide adenine dinucleotide phosphate in the cytosol. 3R  3 Hydroxyacyl CoANADP oxidoreductase (EC 1.1.1.36), encoded by k141_55_172.
- (R)-Hydroxyhexanoyl-CoA + H2O → 3 hydroxyhexanoic acid + Coenzyme A + H+ in the cytosol. R hydroxy acyl CoA thioesterase  C60, no gene assigned.
- 3 hydroxyhexanoic acid + ATP + Coenzyme A → (R)-Hydroxyhexanoyl-CoA + AMP + Diphosphate in the cytosol. R 3 Hydroxyacid Acyl CoA Synthetase  C60, encoded by k141_21_74 or k141_62_73.
- 3 oxoheptanoyl CoA + H+ + Nicotinamide adenine dinucleotide phosphate - reduced ⇌ 3 Hydroxyheptanoyl CoA + Nicotinamide adenine dinucleotide phosphate in the cytosol. 3R  3 Hydroxyacyl CoANADP oxidoreductase, encoded by k141_55_172.
- 3 Hydroxyheptanoyl CoA + H2O → 3 hydroxyheptanoic acid + Coenzyme A + H+ in the cytosol. R hydroxy acyl CoA thioesterase  C70, no gene assigned.
- 3 hydroxyheptanoic acid + ATP + Coenzyme A → 3 Hydroxyheptanoyl CoA + AMP + Diphosphate in the cytosol. R 3 Hydroxyacid Acyl CoA Synthetase  C70, encoded by k141_21_74 or k141_62_73.
- 3 Oxononanoyl CoA + H+ + Nicotinamide adenine dinucleotide phosphate - reduced ⇌ 3 Hydroxynonanoyl CoA + Nicotinamide adenine dinucleotide phosphate in the cytosol. 3R  3 Hydroxyacyl CoANADP oxidoreductase, encoded by k141_55_172.
- 3 Hydroxynonanoyl CoA + H2O → 3 hydroxynonanoic acid + Coenzyme A + H+ in the cytosol. R hydroxy acyl CoA thioesterase  C90, no gene assigned.
- 3 hydroxynonanoic acid + ATP + Coenzyme A → 3 Hydroxynonanoyl CoA + AMP + Diphosphate in the cytosol. R 3 Hydroxyacid Acyl CoA Synthetase  C90, encoded by k141_21_74 or k141_62_73.
- 3 Oxophenyldecanoyl CoA + H+ + Nicotinamide adenine dinucleotide phosphate - reduced ⇌ 3 Hydroxyphenyldecanoyl CoA + Nicotinamide adenine dinucleotide phosphate in the cytosol. R  Hydroxyacyl CoANADP oxidoreductase, encoded by k141_55_172.
- 3 Hydroxyphenyldecanoyl CoA + H2O → 3 Hydroxy 10 phenyldecanoic acid + Coenzyme A + H+ in the cytosol. R hydroxy phenyl acyl CoA thioesterase  Phenyl C100, no gene assigned.
- 3 Hydroxy 10 phenyldecanoic acid + ATP + Coenzyme A → 3 Hydroxyphenyldecanoyl CoA + AMP + Diphosphate in the cytosol. R 3 Hydroxyacid Acyl CoA Synthetase  Phenyl C100, encoded by k141_62_73.
- 3 Oxophenylbutanoyl CoA + H+ + Nicotinamide adenine dinucleotide phosphate - reduced ⇌ 3 Hydroxyphenylbutanoyl CoA + Nicotinamide adenine dinucleotide phosphate in the cytosol. R  Hydroxyacyl CoANADP oxidoreductase, encoded by k141_55_172.
- 3 Hydroxyphenylbutanoyl CoA + H2O → 3 Hydroxyphenylbutanoic acid + Coenzyme A + H+ in the cytosol. R hydroxy phenyl acyl CoA thioesterase  Phenyl C40, no gene assigned.
- 3 Hydroxyphenylbutanoic acid + ATP + Coenzyme A → 3 Hydroxyphenylbutanoyl CoA + AMP + Diphosphate in the cytosol. R 3 Hydroxyacid Acyl CoA Synthetase  Phenyl C40, encoded by k141_62_73.
- 3 Oxophenylpentanoyl CoA + H+ + Nicotinamide adenine dinucleotide phosphate - reduced ⇌ 3 Hydroxyphenylpentanoyl CoA + Nicotinamide adenine dinucleotide phosphate in the cytosol. R  Hydroxyacyl CoANADP oxidoreductase, encoded by k141_55_172.
- 3 Hydroxyphenylpentanoyl CoA + H2O → 3 Hydroxy 5 phenylpentanoic acic + Coenzyme A + H+ in the cytosol. R hydroxy phenyl acyl CoA thioesterase  Phenyl C50, no gene assigned.
- 3 Hydroxy 5 phenylpentanoic acic + ATP + Coenzyme A → 3 Hydroxyphenylpentanoyl CoA + AMP + Diphosphate in the cytosol. R 3 Hydroxyacid Acyl CoA Synthetase  Phenyl C50, encoded by k141_62_73.
- 3 Oxophenylhexanoyl CoA + H+ + Nicotinamide adenine dinucleotide phosphate - reduced ⇌ 3 Hydroxyphenylhexanoyl CoA + Nicotinamide adenine dinucleotide phosphate in the cytosol. R  Hydroxyacyl CoANADP oxidoreductase, encoded by k141_55_172.
- 3 Hydroxyphenylhexanoyl CoA + H2O → 3 Hydroxy 6 phenylhexanoic acid + Coenzyme A + H+ in the cytosol. R hydroxy phenyl acyl CoA thioesterase  Phenyl C60, no gene assigned.
- 3 Hydroxy 6 phenylhexanoic acid + ATP + Coenzyme A → 3 Hydroxyphenylhexanoyl CoA + AMP + Diphosphate in the cytosol. R 3 Hydroxyacid Acyl CoA Synthetase  Phenyl C60, encoded by k141_62_73.
- 3 Oxophenylheptanoyl CoA + H+ + Nicotinamide adenine dinucleotide phosphate - reduced ⇌ 3 Hydroxyphenylheptanoyl CoA + Nicotinamide adenine dinucleotide phosphate in the cytosol. R  Hydroxyacyl CoANADP oxidoreductase, encoded by k141_55_172.
- 3 Hydroxyphenylheptanoyl CoA + H2O → 3 Hydroxy 7 phenylheptanoic acid + Coenzyme A + H+ in the cytosol. R hydroxy phenyl acyl CoA thioesterase  Phenyl C70, no gene assigned.
- 3 Hydroxy 7 phenylheptanoic acid + ATP + Coenzyme A → 3 Hydroxyphenylheptanoyl CoA + AMP + Diphosphate in the cytosol. R 3 Hydroxyacid Acyl CoA Synthetase  Phenyl C70, encoded by k141_62_73.
- 3 Oxophenyloctanoyl CoA + H+ + Nicotinamide adenine dinucleotide phosphate - reduced ⇌ 3 Hydroxyphenyloctanoyl CoA + Nicotinamide adenine dinucleotide phosphate in the cytosol. R  Hydroxyacyl CoANADP oxidoreductase, encoded by k141_55_172.
- 3 Hydroxyphenyloctanoyl CoA + H2O → 3 Hydroxy 8 phenyloctanoic acid + Coenzyme A + H+ in the cytosol. R hydroxy phenyl acyl CoA thioesterase  Phenyl C80, no gene assigned.
- 3 Hydroxy 8 phenyloctanoic acid + ATP + Coenzyme A → 3 Hydroxyphenyloctanoyl CoA + AMP + Diphosphate in the cytosol. R 3 Hydroxyacid Acyl CoA Synthetase  Phenyl C80, encoded by k141_62_73.
- 3 Oxophenylnonanoyl CoA + H+ + Nicotinamide adenine dinucleotide phosphate - reduced ⇌ 3 Hydroxyphenylnonanoyl CoA + Nicotinamide adenine dinucleotide phosphate in the cytosol. R  Hydroxyacyl CoANADP oxidoreductase, encoded by k141_55_172.
- 3 Hydroxyphenylnonanoyl CoA + H2O → 3 Hydroxy 9 phenylnonanoic acid + Coenzyme A + H+ in the cytosol. R hydroxy phenyl acyl CoA thioesterase  Phenyl C90, no gene assigned.
- 3 Hydroxy 9 phenylnonanoic acid + ATP + Coenzyme A → 3 Hydroxyphenylnonanoyl CoA + AMP + Diphosphate in the cytosol. R 3 Hydroxyacid Acyl CoA Synthetase  Phenyl C90, encoded by k141_62_73.
- 3 Oxo 6 acetylthiohexanoyl CoA + H+ + Nicotinamide adenine dinucleotide phosphate - reduced ⇌ 3 Hydroxy 6 acetylthiohexanoyl CoA + Nicotinamide adenine dinucleotide phosphate in the cytosol. R  Hydroxyacyl CoANADP oxidoreductase, encoded by k141_55_172.
- 3 Hydroxy 6 acetylthiohexanoyl CoA + H2O → 3 Hydroxy 6acetylthiohexanoic acid + Coenzyme A + H+ in the cytosol. R hydroxy acetylthio acyl CoA thioesterase  Acetylthio C60, no gene assigned.
- 3 Hydroxy 6acetylthiohexanoic acid + ATP + Coenzyme A → 3 Hydroxy 6 acetylthiohexanoyl CoA + AMP + Diphosphate in the cytosol. R 3 Hydroxyacid Acyl CoA Synthetase  Acetylthio C60, encoded by k141_62_73.
- 3 Hydroxy 4Z decenic acid + ATP + Coenzyme A → 3 Hydroxy 4Z decenoyl CoA + AMP + Diphosphate in the cytosol. R 3 Hydroxyacid Acyl CoA Synthetase  C101, encoded by k141_21_74 or k141_62_73.
- 3 Hydroxy 4Z decenoyl CoA + H2O → 3 Hydroxy 4Z decenic acid + Coenzyme A + H+ in the cytosol. R hydroxy phenyl acyl CoA thioesterase  C101, no gene assigned.
- 3 Hydroxyhexadecanoic acid + ATP + Coenzyme A → 3 Hydroxyhexadecanoyl CoA + AMP + Diphosphate in the cytosol. R 3 Hydroxyacid Acyl CoA Synthetase  C160, encoded by k141_21_74 or k141_62_73.
- 3 Hydroxyhexadecanoyl CoA + H2O → 3 Hydroxyhexadecanoic acid + Coenzyme A + H+ in the cytosol. R hydroxy acyl CoA thioesterase  C160, no gene assigned.
- 3 Hydroxypentanoic acid + ATP + Coenzyme A → 3 Hydroxpypentoyl CoA + AMP + Diphosphate in the cytosol. R 3 Hydroxyacid Acyl CoA Synthetase  C50, encoded by k141_21_74 or k141_62_73.
- 3 Hydroxpypentoyl CoA ⇌ H2O + Pent-2-enoyl-CoA in the cytosol. 3 hydroxyacyl Coa dehydratase   3R  3 hydroxypentanoyl CoA, no gene assigned.
- 3 Hydroxpypentoyl CoA + H2O → 3 Hydroxypentanoic acid + Coenzyme A + H+ in the cytosol. R hydroxy acyl CoA thioesterase  C50, no gene assigned.
- 3 Hydroxy 4 acetylthiobutanoic acid + ATP + Coenzyme A → 3 Hydroxy 4 acetylthiobutanyl CoA + AMP + Diphosphate in the cytosol. R 3 Hydroxyacid Acyl CoA Synthetase  Acetylthio C40, encoded by k141_62_73.
- 3 Hydroxy 4 acetylthiobutanyl CoA + H2O → 3 Hydroxy 4 acetylthiobutanoic acid + Coenzyme A + H+ in the cytosol. R hydroxy acetylthio acyl CoA thioesterase  Acetylthio C40, no gene assigned.